Pathway: beta-Lactam resistance - Streptococcus gallolyticus subsp. gallolyticus ATCC BAA-2069
KEGG pathway sgg01501
Organism: Streptococcus gallolyticus subsp. gallolyticus ATCC BAA-2069 (Prokaryotes > Bacteria > Bacilli > Streptococcus)
Projected from a reference pathway through KEGG orthologs, so not all of it need apply to this organism.
Only part of this genome's gene assignments is listed here.
Class: Human Diseases > Drug resistance: antimicrobial

[Interactions and regulation (reference wiring, genes placed by orthology)]
beta-Lactam antibiotics inhibits SGGBAA2069_c04150 [mrcA], pbp, pbp2, penA and pbpX.
beta-Lactam antibiotics indirectly activates oppB group (oppB, oppC, oppD, oppF).
oppB group indirectly activates nagZ1.

[Genes]
penA (SGGBAA2069_c05940): penicillin-binding protein 2B [K00687]
nagZ1 (SGGBAA2069_c16250): beta-N-acetylhexosaminidase [K01207; EC 3.2.1.52]
pbp (SGGBAA2069_c01020): multimodular transpeptidase-transglycosylase PBP 1B [K03693]
SGGBAA2069_c04150: penicillin-binding protein 1A [K05366; EC 2.4.99.28, 3.4.16.4]
oppF (SGGBAA2069_c03160): oligopeptide transport system ATP-binding protein [K10823]
pbp2 (SGGBAA2069_c01480): penicillin-binding protein 2A [K12555; EC 2.4.99.28, 3.4.16.4]
pbpX (SGGBAA2069_c04040): penicillin-binding protein 2X [K12556]
oppB (SGGBAA2069_c03130): oligopeptide transport system permease protein [K15581]
oppC (SGGBAA2069_c03140): oligopeptide transport system permease protein [K15582]
oppD (SGGBAA2069_c03150): oligopeptide transport system ATP-binding protein [K15583]
